# Steroid biosynthesis - Burkholderia humptydooensis 2002721687
KEGG pathway bul00100
Organism: Burkholderia humptydooensis 2002721687 (Prokaryotes > Bacteria > Betaproteobacteria > Burkholderia)
Derived from the reference map by orthology, which does not show that the pathway is active here.
Class: Metabolism > Lipid metabolism

Reactions:
  trans,trans-Farnesyl diphosphate => Presqualene diphosphate. 2 trans,trans-Farnesyl diphosphate <=> Diphosphate + Presqualene diphosphate (R00702, EC 2.5.1.21). Catalysed by farnesyl-diphosphate farnesyltransferase: BW21_4019.
  Presqualene diphosphate => Squalene. Presqualene diphosphate + NADPH + H+ <=> Diphosphate + Squalene + NADP+ (R02872, EC 2.5.1.21). Catalysed by farnesyl-diphosphate farnesyltransferase: BW21_4019.
